De Novo Triacylglycerol Biosynthesis TG(15:0/24:1(15Z)/20:0) (SMP0017281, PW018156)

Organism: Homo sapiens
Category: Metabolite Pathway / Metabolic

Reactions
1. NADH + Dihydroxyacetone phosphate + Hydrogen Ion => NAD + Glycerol 3-phosphate; catalysed by Glycerol-3-phosphate dehydrogenase [NAD(+)], cytoplasmic (GPD1)
2. Pentadecanoyl-CoA + Glycerol 3-phosphate => Coenzyme A + LPA(15:0/0:0); catalysed by Glycerol-3-phosphate acyltransferase 1, mitochondrial (GPAM)
3. Nervonoyl-CoA + LPA(15:0/0:0) => Coenzyme A + PA(15:0/24:1(15Z)); catalysed by 1-acyl-sn-glycerol-3-phosphate acyltransferase alpha (AGPAT1)
4. Water + PA(15:0/24:1(15Z)) => DG(15:0/24:1(15Z)/0:0) + Phosphate; catalysed by Phosphatidate phosphatase LPIN1 (LPIN1)
5. Eicosanoyl-CoA + DG(15:0/24:1(15Z)/0:0) => Coenzyme A + TG(15:0/24:1(15Z)/20:0); catalysed by Diacylglycerol O-acyltransferase 1 (DGAT1)

Linked pathways
Glycolysis via Dihydroxyacetone phosphate

Proteins
Glycerol-3-phosphate acyltransferase 1, mitochondrial (GPAM, Q9HCL2); Glycerol-3-phosphate dehydrogenase [NAD(+)], cytoplasmic (GPD1, P21695); 1-acyl-sn-glycerol-3-phosphate acyltransferase alpha (AGPAT1, Q99943); Diacylglycerol O-acyltransferase 1 (DGAT1, O75907); Phosphatidate phosphatase LPIN1 (LPIN1, Q14693)

Metabolites
Coenzyme A; DG(15:0/24:1(15Z)/0:0); Dihydroxyacetone phosphate; Eicosanoyl-CoA; Glycerol 3-phosphate; Hydrogen Ion; LPA(15:0/0:0); NAD; NADH; Nervonoyl-CoA; PA(15:0/24:1(15Z)); Pentadecanoyl-CoA; Phosphate; TG(15:0/24:1(15Z)/20:0); Water

Summary
A triglyceride (TG, triacylglycerol, TAG, or triacylglyceride) is an ester derived from glycerol and three fatty acids. Triglycerides are the main constituents of body fat in humans and other animals, as well as vegetable fat. They are also present in the blood to enable the bidirectional transference of adipose fat and blood glucose from the liver, and are a major component of human skin oils. (Wikipedia) De novo biosynthesis of triglycerides is also known as the phosphatidic acid pathway, and it is mainly associated with the liver and adipose tissue. All membrane-localized enzymes are coloured dark green in the image. First, dihydroxyacetone phosphate (or glycerone phosphate) from glycolysis is used by the cytosolic enzyme glycerol-3-phosphate dehydrogenase [NAD(+)] to synthesize sn-glycerol 3-phosphate. Second, the mitochondrial outer membrane enzyme glycerol-3-phosphate acyltransferase esterifies an acyl-group to the sn-1 position of sn-glycerol 3-phosphate to form 1-acyl-sn-glycerol 3-phosphate (lysophosphatidic acid or LPA). The next three steps are localized to the endoplasmic reticulum membrane. The enzyme 1-acyl-sn-glycerol-3-phosphate acyltransferase converts LPA into phosphatidic acid (1,2-diacyl-sn-glycerol 3-phosphate) by esterifying an acyl-group to the sn-2 position of the glycerol backbone. Next, magnesium-dependent phosphatidate phosphatase catalyzes the conversion of phosphatidic acid into diacylglycerol. Last, the enzyme diacylglycerol O-acyltransferase synthesizes triacylglycerol from diacylglycerol and a fatty acyl-CoA.

References
PMID 18238778, PMID 21873652, PMID 16214399, PMID 8944226, PMID 24549054, PMID 7772607, PMID 14702039, PMID 17974005